One subsystem of DrugDeletion (sysbiolux/ISB705MetabolicNetworkModeling), a genome-scale metabolic model of Homo sapiens: 1014 reactions and 154 genes (part 5 of 6).

reaction | equation | compartment | EC | gene rule | PMID
Glycoside-Pentoside-Hexuronide (Gph):Cation Symporter Tcdb:2.A.28.1.1 | 2 Sodium [extracellular space] + Taurolithocholate [extracellular space] -> 2 Sodium [cytosol] + Taurolithocholate [cytosol] | several | - | SLC10A1 | 11076396, 11819755, 17404808, 6384004
Glycoside-Pentoside-Hexuronide (Gph):Cation Symporter Tcdb:2.A.28.1.1 | 2 Sodium [extracellular space] + Glycolithocholate [extracellular space] -> 2 Sodium [cytosol] + Glycolithocholate [cytosol] | several | - | SLC10A1 | 11076396, 11819755, 17404808, 6384004
Glycoside-Pentoside-Hexuronide (Gph):Cation Symporter Tcdb:2.A.28.1.1 | 2 Sodium [extracellular space] + Tauroursodeoxycholate [extracellular space] -> 2 Sodium [cytosol] + Tauroursodeoxycholate [cytosol] | several | - | SLC10A1 | 11076396, 11819755, 17404808, 6384004
Glycoside-Pentoside-Hexuronide (Gph):Cation Symporter Tcdb:2.A.28.1.1 | 2 Sodium [extracellular space] + Glycoursodeoxycholate [extracellular space] -> 2 Sodium [cytosol] + Glycoursodeoxycholate [cytosol] | several | - | SLC10A1 | 11076396, 11819755, 17404808, 6384004
Glycoside-Pentoside-Hexuronide (Gph):Cation Symporter Tcdb:2.A.28.1.1 | 2 Sodium [extracellular space] + Sulfochenodeoxycholate [extracellular space] -> 2 Sodium [cytosol] + Sulfochenodeoxycholate [cytosol] | several | - | SLC10A1 | 11076396, 11819755, 17404808, 6384004
Utilized Transport | Bilirubin [extracellular space] -> Bilirubin [cytosol] | several | - | - | 11023036, 12739169, 12856180, 12883891, 1554704, 18021224, 4553030, 793184, 8725559, 8781017
ATP-Binding Cassette (ABC) Tcdb:3.A.1.211.1 | H2O [cytosol] + ATP [cytosol] + Arachidonate [cytosol] -> H+ [cytosol] + ADP [cytosol] + Orthophosphate [cytosol] + Arachidonate [extracellular space] | several | 1.3.3.6 | ABCA1 | 16858612
ATP-Binding Cassette (ABC) Tcdb:3.A.1.211.1 | H2O [cytosol] + ATP [cytosol] + Octadecenoate (N-C18:1) [cytosol] -> H+ [cytosol] + ADP [cytosol] + Orthophosphate [cytosol] + Octadecenoate (N-C18:1) [extracellular space] | several | 1.3.3.6 | ABCA1 | 16858612
ATP-Binding Cassette (ABC) Tcdb:3.A.1.211.1 | H2O [cytosol] + ATP [cytosol] + Stearidonic Acid C18:4, N-3 [cytosol] -> H+ [cytosol] + ADP [cytosol] + Orthophosphate [cytosol] + Stearidonic Acid C18:4, N-3 [extracellular space] | several | 1.3.3.6 | ABCA1 | 16858612
ATP-Binding Cassette (ABC) Tcdb:3.A.1.211.1 | H2O [cytosol] + ATP [cytosol] + Linoleate [cytosol] -> H+ [cytosol] + ADP [cytosol] + Orthophosphate [cytosol] + Linoleate [extracellular space] | several | 1.3.3.6 | ABCA1 | 16858612
ATP-Binding Cassette (ABC) Tcdb:3.A.1.211.1 | H2O [cytosol] + ATP [cytosol] + Hexadecenoate (N-C16:1) [cytosol] -> H+ [cytosol] + ADP [cytosol] + Orthophosphate [cytosol] + Hexadecenoate (N-C16:1) [extracellular space] | several | - | ABCA1 | 16858612
Transport of Hexadecenoate (N-C16:1) via Carnitine Antiport | L-Carnitine [extracellular space] + Hexadecenoate (N-C16:1) [cytosol] <-> L-Carnitine [cytosol] + Hexadecenoate (N-C16:1) [extracellular space] | several | - | - | 22041191
L-Carnitine Reversible Transport | L-Carnitine [extracellular space] <-> L-Carnitine [cytosol] | several | - | SLC22A5 | 12827517, 12883891, 9933568
L-Carnitine Outward Transport (H+ Antiport) | H+ [extracellular space] + L-Carnitine [cytosol] -> H+ [cytosol] + L-Carnitine [extracellular space] | several | - | SLC22A4 | 12883891
ATP-Binding Cassette (ABC) Tcdb:3.A.1.211.1 | H2O [cytosol] + ATP [cytosol] + Decanoate (N-C10:0) [cytosol] -> H+ [cytosol] + ADP [cytosol] + Orthophosphate [cytosol] + Decanoate (N-C10:0) [extracellular space] | several | 1.3.1.27 | ABCA1 | 16858612
ATP-Binding Cassette (ABC) Tcdb:3.A.1.211.1 | H2O [cytosol] + ATP [cytosol] + Tetradecanoic Acid [cytosol] -> H+ [cytosol] + ADP [cytosol] + Orthophosphate [cytosol] + Tetradecanoic Acid [extracellular space] | several | 2.3.1.86 | ABCA1 | 16858612
ATP-Binding Cassette (ABC) Tcdb:3.A.1.208.15 | H2O [cytosol] + ATP [cytosol] + Reduced Glutathione [cytosol] -> H+ [cytosol] + ADP [cytosol] + Orthophosphate [cytosol] + Reduced Glutathione [extracellular space] | several | 2.3.1.86 | ABCC5 | 16858612
Major Facilitator (Mfs) Tcdb:2.A.1.14.6 | Sodium [extracellular space] + Orthophosphate [extracellular space] -> Orthophosphate [cytosol] + Sodium [cytosol] | several | - | SLC17A1 | 12811560
Organic Anion Transporter 5 Utilized Transport | Prostaglandin-C2 [extracellular space] <-> Prostaglandin-C2 [cytosol] | several | - | SLC22A10 | 11023036, 12739169, 12856180, 12883891, 1554704, 18021224, 4553030, 793184, 8725559, 8781017
Organic Anion Transporter 5 Utilized Transport | Prostaglandin-F2Beta [extracellular space] <-> Prostaglandin-F2Beta [cytosol] | several | - | SLC22A10 | 11023036, 12739169, 12856180, 12883891, 1554704, 18021224, 4553030, 793184, 8725559, 8781017
Concentrative Nucleoside Transporter (Cnt) Tcdb:2.A.41.2.3 | Sodium [extracellular space] + Deoxyuridine [extracellular space] -> Sodium [cytosol] + Deoxyuridine [cytosol] | several | - | SLC28A1 or SLC28A3 | 10772724, 12856181
Concentrative Nucleoside Transporter (Cnt) Tcdb:2.A.41.2.4 | Sodium [extracellular space] + Deoxyinosine [extracellular space] -> Sodium [cytosol] + Deoxyinosine [cytosol] | several | - | SLC28A2 or SLC28A3 | 10772724, 12856181
Cation Diffusion Facilitator (Cdf) Tcdb:2.A.4.2.3 | Zinc [cytosol] -> Zinc [extracellular space] | several | - | SLC30A1 | 12748859
Transport of L-Malate | (S)-Malate [extracellular space] <-> (S)-Malate [cytosol] | several | - | - | -
Transport of L-Iduronate | L-Iduronate [extracellular space] <-> L-Iduronate [cytosol] | several | - | - | -
Transport of L-Kynurenine | L-Kynurenine [extracellular space] <-> L-Kynurenine [cytosol] | several | - | SLC43A1 or SLC43A2 | -
Transport of 3-Ureidopropionate | N-Carbamoyl-Beta-Alaninate [extracellular space] <-> N-Carbamoyl-Beta-Alaninate [cytosol] | several | - | - | -
Transport of 3-Hydroxyanthranilate | 3-Hydroxyanthranilate [extracellular space] <-> 3-Hydroxyanthranilate [cytosol] | several | - | - | -
Transport of 2-Phospho-D-Glycerate | 2-Phospho-D-Glycerate [extracellular space] <-> 2-Phospho-D-Glycerate [cytosol] | several | - | - | -
Transport of dCMP | Deoxycytidylic Acid [extracellular space] <-> Deoxycytidylic Acid [cytosol] | several | - | - | -
Transport of L-2-Aminoadipate | L-2-Aminoadipate [extracellular space] <-> L-2-Aminoadipate [cytosol] | several | - | - | -
Estrone-Sulphate Transport by ABCa8 | H2O [cytosol] + ATP [cytosol] + Estrone 3-Sulfate [extracellular space] -> H+ [cytosol] + ADP [cytosol] + Orthophosphate [cytosol] + Estrone 3-Sulfate [cytosol] | several | - | ABCA8 | -
Phosphatidylserine Transport by ABCa1 | H2O [cytosol] + ATP [cytosol] + Phosphatidylserine [cytosol] -> H+ [cytosol] + ADP [cytosol] + Orthophosphate [cytosol] + Phosphatidylserine [extracellular space] | several | - | ABCA1 | -
Glycine Synthase (Ec 2.1.2.10) | NADH + CO2 + Ammonium + 5,10-Methylenetetrahydrofolate -> NAD+ + Glycine + 5,6,7,8-Tetrahydrofolate | mitochondrion | - | AMT | 7916605
Transport of O-Propanoylcarnitine | Sodium [cytosol] + O-Propanoylcarnitine [cytosol] -> Sodium [extracellular space] + O-Propanoylcarnitine [extracellular space] | several | - | SLC22A5 | -
Transport of O-Propanoylcarnitine, Sodium Symport | O-Propanoylcarnitine [cytosol] <-> O-Propanoylcarnitine [extracellular space] | several | - | - | -
Secretion of 3-Methyl-Thio-Propionate | 3-Methyl-Thio-Propionate [cytosol] -> 3-Methyl-Thio-Propionate [extracellular space] | several | - | - | 3899101, 3085650, 1770796, 3689352
Transport of Elaidic Carnitine, Sodium Symport | Sodium [cytosol] + Elaidic carnitine [cytosol] <-> Sodium [extracellular space] + Elaidic carnitine [extracellular space] | several | - | - | -
Transport of Elaidic Carnitine by Diffusion | Elaidic carnitine [cytosol] <-> Elaidic carnitine [extracellular space] | several | - | - | -
Formation of Glycerol-3-Phosphate | Glycerol 2-Phosphate <-> Glycerol 3-Phosphate | cytosol | 3.1.1.4 | - | 182119, 3829393
Transport of Linoleyl Carnitine, Sodium Symport | Sodium [cytosol] + Linoleyl Carnitine [cytosol] <-> Sodium [extracellular space] + Linoleyl Carnitine [extracellular space] | several | - | - | -
Transport of Phenyl Lactate | H+ [cytosol] + Phenyllactate [cytosol] <-> H+ [extracellular space] + Phenyllactate [extracellular space] | several | - | - | -
Transport of Tetradecanoyl Carnitine, Sodium Symport | Sodium [cytosol] + Tetradecenoylcarnitine(5) [cytosol] <-> Sodium [extracellular space] + Tetradecenoylcarnitine(5) [extracellular space] | several | - | - | -
Transport of 15(S)-HPETE, Active Transport | H2O [cytosol] + ATP [cytosol] + 15S-Hydroperoxyeicosatetraenoate [cytosol] -> H+ [cytosol] + ADP [cytosol] + Orthophosphate [cytosol] + 15S-Hydroperoxyeicosatetraenoate [extracellular space] | several | 3.1.1.4 | - | 23104810
Transport of 21-Hydroxypregnenolone, Active Transport | H2O [cytosol] + ATP [cytosol] + 21-Hydroxypregnenolone [cytosol] -> H+ [cytosol] + ADP [cytosol] + Orthophosphate [cytosol] + 21-Hydroxypregnenolone [extracellular space] | several | 3.1.1.4 | - | -
Transport of 21-Hydroxypregnenolone, Diffusion | 21-Hydroxypregnenolone [cytosol] <-> 21-Hydroxypregnenolone [extracellular space] | several | - | - | -
Transport of 3- (4-Hydroxyphenyl)Lactate | H+ [cytosol] + 3-(4-Hydroxyphenyl)Lactate [cytosol] <-> H+ [extracellular space] + 3-(4-Hydroxyphenyl)Lactate [extracellular space] | several | - | - | -
Transport of 3-Hydroxy-2-Methylpropanoate, Diffusion | 3-Hydroxy-2-Methylpropanoate [cytosol] <-> 3-Hydroxy-2-Methylpropanoate [extracellular space] | several | - | - | -
Transport of 3- (3-Hydroxy-Phenyl)Propionate Hydroxy Derivative Glucuronide into Urine | 3-(3-Hydroxy-Phenyl)Propionate Hydroxy Derivative Glucuronide [cytosol] <-> 3-(3-Hydroxy-Phenyl)Propionate Hydroxy Derivative Glucuronide [extracellular space] | several | - | - | 11375750
Transpot of 3-Hydroxypropionate | 3-Hydroxypropionate [cytosol] <-> 3-Hydroxypropionate [extracellular space] | several | - | - | -
Transport of 3-Methoxytyramine, Diffusion | 3-Methoxytyramine [cytosol] <-> 3-Methoxytyramine [extracellular space] | several | - | - | -
Transport of 3-Ureidoisobutyrate, Diffusion | 3-Ureidoisobutyrate [cytosol] <-> 3-Ureidoisobutyrate [extracellular space] | several | - | - | -
Diffusion of 4-Acetamidobutanoate | 4-Acetamidobutanoate [extracellular space] <-> 4-Acetamidobutanoate [cytosol] | several | - | - | -
Transport of 4- (Trimethylammonio)Butanoate, Sodium Symport | Sodium [cytosol] + 4-(Trimethylammonio)Butanoate [cytosol] <-> Sodium [extracellular space] + 4-(Trimethylammonio)Butanoate [extracellular space] | several | - | - | -
Transport of 4- (Trimethylammonio)Butanoate, Proton Symport | H+ [cytosol] + 4-(Trimethylammonio)Butanoate [cytosol] <-> H+ [extracellular space] + 4-(Trimethylammonio)Butanoate [extracellular space] | several | - | - | -
Transport of 5, 6-Dihydrothymine, Sodium Symport | Sodium [cytosol] + 5,6-Dihydrothymine [cytosol] <-> Sodium [extracellular space] + 5,6-Dihydrothymine [extracellular space] | several | - | - | -
Transport of 5, 6-Dihydrothymine, Diffusion | 5,6-Dihydrothymine [cytosol] <-> 5,6-Dihydrothymine [extracellular space] | several | - | - | -
Transport of 5, 6-Dihydrouracil, Sodium Symport | Sodium [cytosol] + 5,6-Dihydrouracil [cytosol] <-> Sodium [extracellular space] + 5,6-Dihydrouracil [extracellular space] | several | - | - | -
Transport of 5, 6-Dihydrouracil, Diffusion | 5,6-Dihydrouracil [cytosol] <-> 5,6-Dihydrouracil [extracellular space] | several | - | - | -
D-Arabitol Transport in via Proton Symporter | H+ [extracellular space] + D-Arabitol [extracellular space] <-> H+ [cytosol] + D-Arabitol [cytosol] | several | - | - | -
Transport of N-Acetyl-L-Glutamate, Diffusion | N-Acetyl-L-Glutamate [cytosol] <-> N-Acetyl-L-Glutamate [extracellular space] | several | - | - | -
Extracellular Transport of Acetyl-Glycine | Acetyl-Glycine [cytosol] <-> Acetyl-Glycine [extracellular space] | several | - | - | 24816252
Intracellular Transport of Acetyl-Lysine | Acetyl-L-Lysine [mitochondrion] <-> Acetyl-L-Lysine [cytosol] | several | - | - | -
Diffusion of N(2)-Acetyl-L-Ornithine | N(2)-Acetyl-L-Ornithine [cytosol] <-> N(2)-Acetyl-L-Ornithine [extracellular space] | several | - | - | -
Extracellular Transport of Acetyl-Threonine | Acetyl-Threonine [cytosol] <-> Acetyl-Threonine [extracellular space] | several | - | - | 24816252
Transport of Adipic Acid, Diffusion | Adipic Acid [cytosol] <-> Adipic Acid [extracellular space] | several | - | - | -
Secretion of 2-Hydroxyadipic Acid | 2-Hydroxyadipic Acid [cytosol] <-> 2-Hydroxyadipic Acid [extracellular space] | several | - | - | -
Transport of Allantoin | Allantoin [cytosol] <-> Allantoin [extracellular space] | several | - | - | -
Transport of S-Adenosyl-L-Methionine, Paracellular Transport | S-Adenosyl-L-Methionine [cytosol] <-> S-Adenosyl-L-Methionine [extracellular space] | several | - | - | 15901349
Secretion of 19-Hydroxyandrost-4-Ene-3, 17-Dione | 19-Hydroxyandrost-4-Ene-3,17-Dione [cytosol] <-> 19-Hydroxyandrost-4-Ene-3,17-Dione [extracellular space] | several | - | - | -
Transport of Biliverdin | Sodium [cytosol] + Biliverdin [cytosol] <-> Sodium [extracellular space] + Biliverdin [extracellular space] | several | - | - | -
Transport of Deoxycholate | H2O [cytosol] + ATP [cytosol] + Deoxycholate [cytosol] -> H+ [cytosol] + ADP [cytosol] + Orthophosphate [cytosol] + Deoxycholate [extracellular space] | several | - | ABCB11 or ABCC3 or ABCC11 | -
Transport of 13(S)-HPODE, Diffusion | 13-L-Hydroperoxylinoleic Acid [cytosol] <-> 13-L-Hydroperoxylinoleic Acid [extracellular space] | several | - | - | -
Transport of Taurodeoxycholate | H2O [cytosol] + ATP [cytosol] + Taurodeoxycholic Acid [cytosol] -> H+ [cytosol] + ADP [cytosol] + Orthophosphate [cytosol] + Taurodeoxycholic Acid [extracellular space] | several | - | ABCB11 or ABCC3 or ABCC11 | -
Transport of Prostaglandin J2, Diffusion | Prostaglandin J2 [cytosol] <-> Prostaglandin J2 [extracellular space] | several | - | - | -
Transport of Lipoxin A4, Proton Symport | H+ [cytosol] + Lipoxin A4 [cytosol] <-> H+ [extracellular space] + Lipoxin A4 [extracellular space] | several | - | - | 7810593
Transport of 8, 9-EET, Active Transport | H2O [cytosol] + ATP [cytosol] + 8,9-Epoxyeicosatrienoic Acid [cytosol] -> H+ [cytosol] + ADP [cytosol] + Orthophosphate [cytosol] + 8,9-Epoxyeicosatrienoic Acid [extracellular space] | several | - | - | 9831619, 5555776, 23104810
Transport of 11, 12-EET, FATP | H2O [cytosol] + ATP [cytosol] + 11,12-Epoxyeicosatrienoic Acid [cytosol] -> H+ [cytosol] + ADP [cytosol] + Orthophosphate [cytosol] + 11,12-Epoxyeicosatrienoic Acid [extracellular space] | several | - | - | 23104810
Transport of 14, 15-EET, Active Transport | H2O [cytosol] + ATP [cytosol] + 14,15-Epoxy-5,8,11-Eicosatrienoic Acid [cytosol] -> H+ [cytosol] + ADP [cytosol] + Orthophosphate [cytosol] + 14,15-Epoxy-5,8,11-Eicosatrienoic Acid [extracellular space] | several | - | - | 9831619, 5555776, 23104810
Transport of 5Beta-Cholestane-3Alpha, 7Alpha, 12Alpha, 24S, 25-Pentol, Active Transport | H2O [cytosol] + ATP [cytosol] + 5Beta-Cholestane-3Alpha,7Alpha,12Alpha,24S,25-Pentol [cytosol] -> H+ [cytosol] + ADP [cytosol] + Orthophosphate [cytosol] + 5Beta-Cholestane-3Alpha,7Alpha,12Alpha,24S,25-Pentol [extracellular space] | several | - | ABCB11 or ABCC3 or ABCC11 | -
Active Transport of 8-Dehydrocholesterol | H2O [cytosol] + ATP [cytosol] + 8-Dehydrocholesterol [cytosol] -> H+ [cytosol] + ADP [cytosol] + Orthophosphate [cytosol] + 8-Dehydrocholesterol [extracellular space] | several | - | - | -
Transport of 8-Dehydrocholesterol, Diffusion | 8-Dehydrocholesterol [cytosol] <-> 8-Dehydrocholesterol [extracellular space] | several | - | - | -
Transport of N-Acetyl-L-Asparagine | N-Acetyl-L-Asparagine [cytosol] <-> N-Acetyl-L-Asparagine [extracellular space] | several | - | - | -
Transport for Beta-Hydroxy-Beta-Methylbutyrate | Beta-Hydroxy-Beta-Methylbutyrate [cytosol] <-> Beta-Hydroxy-Beta-Methylbutyrate [extracellular space] | several | - | - | -
Transport of 11-Cis-Eicosenoate | H2O [cytosol] + ATP [cytosol] + 11-Cis-Eicosenoate [cytosol] -> H+ [cytosol] + ADP [cytosol] + Orthophosphate [cytosol] + 11-Cis-Eicosenoate [extracellular space] | several | - | - | 24653705, 9831619, 5555776, 23104810
Transport of 15-Hydroxy- (8Z, 11Z, 13E)-Eicosatrienoate, Active Transport | H2O [cytosol] + ATP [cytosol] + 15-Hydroxy-(8Z,11Z,13E)-Eicosatrienoate [cytosol] -> H+ [cytosol] + ADP [cytosol] + Orthophosphate [cytosol] + 15-Hydroxy-(8Z,11Z,13E)-Eicosatrienoate [extracellular space] | several | - | - | 24653705, 9831619, 5555776, 23104810
Transport of Cis, Cis-11, 14-Eicosadienoyl Coenzyme A, Diffusion | Cis,Cis-11,14-Eicosadienoic Acid [cytosol] <-> Cis,Cis-11,14-Eicosadienoic Acid [extracellular space] | several | - | - | -
Transport of Androsterone Sulfate | Androsterone Sulfate [cytosol] <-> Androsterone Sulfate [extracellular space] | several | - | - | 20649839, 16317684
Transport of 5, 12, 20-Trihete, Active Transport | H2O [cytosol] + ATP [cytosol] + 5,12,20-Trihete [cytosol] -> H+ [cytosol] + ADP [cytosol] + Orthophosphate [cytosol] + 5,12,20-Trihete [extracellular space] | several | - | - | 7966417
Transport of 15(S)-HEPE, Active Transport | H2O [cytosol] + ATP [cytosol] + 15(S)-(15R)-15-Hydroxyeicosa-5Z,8Z,11Z,13E,17Z-Pentaenoate [cytosol] -> H+ [cytosol] + ADP [cytosol] + Orthophosphate [cytosol] + 15(S)-(15R)-15-Hydroxyeicosa-5Z,8Z,11Z,13E,17Z-Pentaenoate [extracellular space] | several | - | - | 24653705, 9831619, 5555776, 23104810
Transport of Leukotriene B5, Active Transport | H2O [cytosol] + ATP [cytosol] + Leukotriene B5 [cytosol] -> H+ [cytosol] + ADP [cytosol] + Orthophosphate [cytosol] + Leukotriene B5 [extracellular space] | several | - | - | 7966417
Transport of 14, 15-DIHETE, Active Transport | H2O [cytosol] + ATP [cytosol] + 14,15-Dihete [cytosol] -> H+ [cytosol] + ADP [cytosol] + Orthophosphate [cytosol] + 14,15-Dihete [extracellular space] | several | - | - | 24653705, 9831619, 5555776, 23104810
Extracellular Transport of Cortisone | Cortisone [cytosol] <-> Cortisone [extracellular space] | several | - | - | 20649839, 16317684
Transport of Dodecanedioic Acid by Diffusion | Dodecanedioic Acid [cytosol] <-> Dodecanedioic Acid [extracellular space] | several | - | - | -
Transport of N-Formimidoyl-L-Glutamate | N-Formimidoyl-L-Glutamate [cytosol] <-> N-Formimidoyl-L-Glutamate [extracellular space] | several | - | - | -
Transport of Galactitol | Galactitol [cytosol] <-> Galactitol [extracellular space] | several | - | - | -
Transport of D-Glycerate, Diffusion | D-Glycerate [cytosol] <-> D-Glycerate [extracellular space] | several | - | - | 9776
Transport of Glycerol-2-Phosphate | 2 H+ [cytosol] + Glycerol 2-Phosphate [cytosol] <-> 2 H+ [extracellular space] + Glycerol 2-Phosphate [extracellular space] | several | - | - | -
Diffusion of Glycolate | Glycolate [cytosol] <-> Glycolate [extracellular space] | several | - | - | -
Transport of Laurate by Active Transport | H2O [cytosol] + ATP [cytosol] + Dodecanoic Acid [cytosol] -> H+ [cytosol] + ADP [cytosol] + Orthophosphate [cytosol] + Dodecanoic Acid [extracellular space] | several | - | - | 23104810
Transport of Laurate into Extracellular Space | Dodecanoic Acid [cytosol] <-> Dodecanoic Acid [extracellular space] | several | - | SLC27A2 | 24653705
Transport of AlaArgCys, Extracellular | H+ [extracellular space] + Alanyl-Arginyl-Cysteine [extracellular space] <-> H+ [cytosol] + Alanyl-Arginyl-Cysteine [cytosol] | several | - | SLC15A1 or SLC15A2 | -
Transport of AlaGlyLys, Extracellular | H+ [extracellular space] + Alanyl-Glycyl-Lysine [extracellular space] <-> H+ [cytosol] + Alanyl-Glycyl-Lysine [cytosol] | several | - | SLC15A1 or SLC15A2 | -
Transport of AlaHisAla, Extracellular | H+ [extracellular space] + Alanyl-Histidyl-Alanine [extracellular space] <-> H+ [cytosol] + Alanyl-Histidyl-Alanine [cytosol] | several | - | SLC15A1 or SLC15A2 | -
Transport of ArgAlaPhe, Extracellular | H+ [extracellular space] + Arginyl-Alanine-Phenylalanine [extracellular space] <-> H+ [cytosol] + Arginyl-Alanine-Phenylalanine [cytosol] | several | - | SLC15A1 or SLC15A2 | -
Transport of ArgAlaThr, Extracellular | H+ [extracellular space] + Arginyl-Alanyl-Threonine [extracellular space] <-> H+ [cytosol] + Arginyl-Alanyl-Threonine [cytosol] | several | - | SLC15A1 or SLC15A2 | -
Transport of ArgCysGly, Extracellular | H+ [extracellular space] + Arginyl-Cystinyl-Glycine [extracellular space] <-> H+ [cytosol] + Arginyl-Cystinyl-Glycine [cytosol] | several | - | SLC15A1 or SLC15A2 | -
Transport of ArgCysSer, Extracellular | H+ [extracellular space] + Arginyl-Cystinyl-Serine [extracellular space] <-> H+ [cytosol] + Arginyl-Cystinyl-Serine [cytosol] | several | - | SLC15A1 or SLC15A2 | -
Transport of ArgGluPro, Extracellular | H+ [extracellular space] + Arginyl-Glutamyl-Proline [extracellular space] <-> H+ [cytosol] + Arginyl-Glutamyl-Proline [cytosol] | several | - | SLC15A1 or SLC15A2 | -
Transport of ArgGlyGly, Extracellular | H+ [extracellular space] + Arginyl-Glycyl-Glycine [extracellular space] <-> H+ [cytosol] + Arginyl-Glycyl-Glycine [cytosol] | several | - | SLC15A1 or SLC15A2 | -
Transport of ArgHisThr, Extracellular | H+ [extracellular space] + Arginyl-Histidyl-Threonine [extracellular space] <-> H+ [cytosol] + Arginyl-Histidyl-Threonine [cytosol] | several | - | SLC15A1 or SLC15A2 | -
Transport of ArgLeuPhe, Extracellular | H+ [extracellular space] + Arginyl-Leucyl-Phenylalanine [extracellular space] <-> H+ [cytosol] + Arginyl-Leucyl-Phenylalanine [cytosol] | several | - | SLC15A1 or SLC15A2 | -
Transport of ArgLysAsp, Extracellular | H+ [extracellular space] + Arginyl-Lysyl-Aspartate [extracellular space] <-> H+ [cytosol] + Arginyl-Lysyl-Aspartate [cytosol] | several | - | SLC15A1 or SLC15A2 | -
Transport of ArgProMet, Extracellular | H+ [extracellular space] + Arginyl-Prolyl-Methionine [extracellular space] <-> H+ [cytosol] + Arginyl-Prolyl-Methionine [cytosol] | several | - | SLC15A1 or SLC15A2 | -
Transport of ArgProThr, Extracellular | H+ [extracellular space] + Arginyl-Prolyl-Threonine [extracellular space] <-> H+ [cytosol] + Arginyl-Prolyl-Threonine [cytosol] | several | - | SLC15A1 or SLC15A2 | -
Transport of ArgtyrVal, Extracellular | H+ [extracellular space] + Argtyrval [extracellular space] <-> H+ [cytosol] + Argtyrval [cytosol] | several | - | SLC15A1 or SLC15A2 | -
Transport of AsnAsnArg, Extracellular | H+ [extracellular space] + Asparaginyl-Asparaginyl-Arginine [extracellular space] <-> H+ [cytosol] + Asparaginyl-Asparaginyl-Arginine [cytosol] | several | - | SLC15A1 or SLC15A2 | -
Transport of AsnCysCys, Extracellular | H+ [extracellular space] + Asparaginyl-Cysteinyl-Cysteine [extracellular space] <-> H+ [cytosol] + Asparaginyl-Cysteinyl-Cysteine [cytosol] | several | - | SLC15A1 or SLC15A2 | -
Transport of AsntyrGly, Extracellular | H+ [extracellular space] + Asparaginyl-Tyrosyl-Glycine [extracellular space] <-> H+ [cytosol] + Asparaginyl-Tyrosyl-Glycine [cytosol] | several | - | SLC15A1 or SLC15A2 | -
Transport of AsntyrPhe, Extracellular | H+ [extracellular space] + Asparaginyl-Tyrosyl-Phenylalanine [extracellular space] <-> H+ [cytosol] + Asparaginyl-Tyrosyl-Phenylalanine [cytosol] | several | - | SLC15A1 or SLC15A2 | -
Transport of AspAsnGlu, Extracellular | H+ [extracellular space] + Aspartyl-Asparaginyl-Glutamate [extracellular space] <-> H+ [cytosol] + Aspartyl-Asparaginyl-Glutamate [cytosol] | several | - | SLC15A1 or SLC15A2 | -
Transport of AspGluPro, Extracellular | H+ [extracellular space] + Aspartyl-Glutamyl-Proline [extracellular space] <-> H+ [cytosol] + Aspartyl-Glutamyl-Proline [cytosol] | several | - | SLC15A1 or SLC15A2 | -
Transport of AspGluTrp, Extracellular | H+ [extracellular space] + Aspartyl-Glutamyl-Tryptophan [extracellular space] <-> H+ [cytosol] + Aspartyl-Glutamyl-Tryptophan [cytosol] | several | - | SLC15A1 or SLC15A2 | -
Transport of AspLysGlu, Extracellular | H+ [extracellular space] + Aspartyl-Lysyl-Glutamate [extracellular space] <-> H+ [cytosol] + Aspartyl-Lysyl-Glutamate [cytosol] | several | - | SLC15A1 or SLC15A2 | -
Transport of AspLysHis, Extracellular | H+ [extracellular space] + Aspartyl-Lysyl-Histidine [extracellular space] <-> H+ [cytosol] + Aspartyl-Lysyl-Histidine [cytosol] | several | - | SLC15A1 or SLC15A2 | -
Transport of AspValAsn, Extracellular | H+ [extracellular space] + Aspartyl-Valyl-Asparagine [extracellular space] <-> H+ [cytosol] + Aspartyl-Valyl-Asparagine [cytosol] | several | - | SLC15A1 or SLC15A2 | -
Transport of CysAsnMet, Extracellular | H+ [extracellular space] + Cystyl-Asparaginyl-Methionine [extracellular space] <-> H+ [cytosol] + Cystyl-Asparaginyl-Methionine [cytosol] | several | - | SLC15A1 or SLC15A2 | -
Transport of CysGlnMet, Extracellular | H+ [extracellular space] + Cystyl-Glutaminyl-Methionine [extracellular space] <-> H+ [cytosol] + Cystyl-Glutaminyl-Methionine [cytosol] | several | - | SLC15A1 or SLC15A2 | -
Transport of CysGluHis, Extracellular | H+ [extracellular space] + Cystyl-Glutamyl-Histidine [extracellular space] <-> H+ [cytosol] + Cystyl-Glutamyl-Histidine [cytosol] | several | - | SLC15A1 or SLC15A2 | -
Transport of CysSerMet, Extracellular | H+ [extracellular space] + Cystyl-Seryl-Methionine [extracellular space] <-> H+ [cytosol] + Cystyl-Seryl-Methionine [cytosol] | several | - | SLC15A1 or SLC15A2 | -
Transport of CystyrAsn, Extracellular | H+ [extracellular space] + Cystyl-Tyrosyl-Asparagine [extracellular space] <-> H+ [cytosol] + Cystyl-Tyrosyl-Asparagine [cytosol] | several | - | SLC15A1 or SLC15A2 | -
Transport of GlnHisHis, Extracellular | H+ [extracellular space] + Glutaminyl-Histidyl-Histidine [extracellular space] <-> H+ [cytosol] + Glutaminyl-Histidyl-Histidine [cytosol] | several | - | SLC15A1 or SLC15A2 | -
Transport of GlnHisLys, Extracellular | H+ [extracellular space] + Glutaminyl-Histidyl-Lysine [extracellular space] <-> H+ [cytosol] + Glutaminyl-Histidyl-Lysine [cytosol] | several | - | SLC15A1 or SLC15A2 | -
Transport of GlnProGlu, Extracellular | H+ [extracellular space] + Glutaminyl-Prolyl-Glutamate [extracellular space] <-> H+ [cytosol] + Glutaminyl-Prolyl-Glutamate [cytosol] | several | - | SLC15A1 or SLC15A2 | -
Transport of GlnTrpGlu, Extracellular | H+ [extracellular space] + Glutaminyl-Tryptophanyl-Glutamate [extracellular space] <-> H+ [cytosol] + Glutaminyl-Tryptophanyl-Glutamate [cytosol] | several | - | SLC15A1 or SLC15A2 | -
Transport of GluArgLeu, Extracellular | H+ [extracellular space] + Glutaminyl-Arginyl-Leucine [extracellular space] <-> H+ [cytosol] + Glutaminyl-Arginyl-Leucine [cytosol] | several | - | SLC15A1 or SLC15A2 | -
Transport of GluIleLys, Extracellular | H+ [extracellular space] + Glutamyl-Isoleucyl-Lysine [extracellular space] <-> H+ [cytosol] + Glutamyl-Isoleucyl-Lysine [cytosol] | several | - | SLC15A1 or SLC15A2 | -
Transport of GluLeu, Extracellular | H+ [extracellular space] + Glutamyl-Leucine [extracellular space] <-> H+ [cytosol] + Glutamyl-Leucine [cytosol] | several | - | SLC15A1 or SLC15A2 | -
Transport of GluThr, Extracellular | H+ [extracellular space] + Glutamyl-Threonine [extracellular space] <-> H+ [cytosol] + Glutamyl-Threonine [cytosol] | several | - | SLC15A1 or SLC15A2 | -
Transport of GluThrLys, Extracellular | H+ [extracellular space] + Glutamyl-Threonyl-Lysine [extracellular space] <-> H+ [cytosol] + Glutamyl-Threonyl-Lysine [cytosol] | several | - | SLC15A1 or SLC15A2 | -
Transport of GlyHisAsn, Extracellular | H+ [extracellular space] + Glycyl-Histidyl-Asparagine [extracellular space] <-> H+ [cytosol] + Glycyl-Histidyl-Asparagine [cytosol] | several | - | SLC15A1 or SLC15A2 | -
Transport of GlyLysCys, Extracellular | H+ [extracellular space] + Glycyl-Lysyl-Cysteine [extracellular space] <-> H+ [cytosol] + Glycyl-Lysyl-Cysteine [cytosol] | several | - | SLC15A1 or SLC15A2 | -
Transport of GlytyrLys, Extracellular | H+ [extracellular space] + Glycyl-Tyrosyl-Lysine [extracellular space] <-> H+ [cytosol] + Glycyl-Tyrosyl-Lysine [cytosol] | several | - | SLC15A1 or SLC15A2 | -
Transport of HisArgCys, Extracellular | H+ [extracellular space] + Histidyl-Arginyl-Cysteine [extracellular space] <-> H+ [cytosol] + Histidyl-Arginyl-Cysteine [cytosol] | several | - | SLC15A1 or SLC15A2 | -
Transport of HisAsp, Extracellular | H+ [extracellular space] + Histidyl-Aspartate [extracellular space] <-> H+ [cytosol] + Histidyl-Aspartate [cytosol] | several | - | SLC15A1 or SLC15A2 | -
Transport of HisGlnAla, Extracellular | H+ [extracellular space] + Histidyl-Glutaminyl-Alanine [extracellular space] <-> H+ [cytosol] + Histidyl-Glutaminyl-Alanine [cytosol] | several | - | SLC15A1 or SLC15A2 | -
Transport of HisGlu, Extracellular | H+ [extracellular space] + Histidyl-Glutamate [extracellular space] <-> H+ [cytosol] + Histidyl-Glutamate [cytosol] | several | - | SLC15A1 or SLC15A2 | -
Transport of HisHisLys, Extracellular | H+ [extracellular space] + Histidyl-Histidyl-Lysine [extracellular space] <-> H+ [cytosol] + Histidyl-Histidyl-Lysine [cytosol] | several | - | SLC15A1 or SLC15A2 | -
Transport of HisLysAla, Extracellular | H+ [extracellular space] + Histidyl-Lysyl-Alanine [extracellular space] <-> H+ [cytosol] + Histidyl-Lysyl-Alanine [cytosol] | several | - | SLC15A1 or SLC15A2 | -
Transport of HisLysThr, Extracellular | H+ [extracellular space] + Histidyl-Lysyl-Threonine [extracellular space] <-> H+ [cytosol] + Histidyl-Lysyl-Threonine [cytosol] | several | - | SLC15A1 or SLC15A2 | -
Transport of HisLysVal, Extracellular | H+ [extracellular space] + Histidyl-Lysyl-Valine [extracellular space] <-> H+ [cytosol] + Histidyl-Lysyl-Valine [cytosol] | several | - | SLC15A1 or SLC15A2 | -
Transport of HisPheArg, Extracellular | H+ [extracellular space] + Histidyl-Phenylalanyl-Arginine [extracellular space] <-> H+ [cytosol] + Histidyl-Phenylalanyl-Arginine [cytosol] | several | - | SLC15A1 or SLC15A2 | -
Transport of HisProLys, Extracellular | H+ [extracellular space] + Histidyl-Prolyl-Lysine [extracellular space] <-> H+ [cytosol] + Histidyl-Prolyl-Lysine [cytosol] | several | - | SLC15A1 or SLC15A2 | -
Transport of HisTrpHis, Extracellular | H+ [extracellular space] + Histidyl-Tryptophanyl-Histidine [extracellular space] <-> H+ [cytosol] + Histidyl-Tryptophanyl-Histidine [cytosol] | several | - | SLC15A1 or SLC15A2 | -
Transport of IleArgIle, Extracellular | H+ [extracellular space] + Isoleucyl-Arginyl-Isoleucine [extracellular space] <-> H+ [cytosol] + Isoleucyl-Arginyl-Isoleucine [cytosol] | several | - | SLC15A1 or SLC15A2 | -
Transport of IleAsp, Extracellular | H+ [extracellular space] + Isolecyl-Aspartate [extracellular space] <-> H+ [cytosol] + Isolecyl-Aspartate [cytosol] | several | - | SLC15A1 or SLC15A2 | -
Transport of IleGlnGlu, Extracellular | H+ [extracellular space] + Isolecyl-Glutaminyl-Glutamate [extracellular space] <-> H+ [cytosol] + Isolecyl-Glutaminyl-Glutamate [cytosol] | several | - | SLC15A1 or SLC15A2 | -
Transport of IleGlyArg, Extracellular | H+ [extracellular space] + Isolecyl-Glycyl-Arginine [extracellular space] <-> H+ [cytosol] + Isolecyl-Glycyl-Arginine [cytosol] | several | - | SLC15A1 or SLC15A2 | -
Transport of IleSerArg, Extracellular | H+ [extracellular space] + Isolecyl-Seryl-Arginine [extracellular space] <-> H+ [cytosol] + Isolecyl-Seryl-Arginine [cytosol] | several | - | SLC15A1 or SLC15A2 | -
Transport of LeuAlaArg, Extracellular | H+ [extracellular space] + Leucyl-Alanyl-Arginine [extracellular space] <-> H+ [cytosol] + Leucyl-Alanyl-Arginine [cytosol] | several | - | SLC15A1 or SLC15A2 | -
Transport of LeuAspLys, Extracellular | H+ [extracellular space] + Leucyl-Aspartyl-Lysine [extracellular space] <-> H+ [cytosol] + Leucyl-Aspartyl-Lysine [cytosol] | several | - | SLC15A1 or SLC15A2 | -
Transport of LeuProArg, Extracellular | H+ [extracellular space] + Leucyl-Prolyl-Arginine [extracellular space] <-> H+ [cytosol] + Leucyl-Prolyl-Arginine [cytosol] | several | - | SLC15A1 or SLC15A2 | -
Transport of LeuSerTrp, Extracellular | H+ [extracellular space] + Leucyl-Seryl-Tryptophan [extracellular space] <-> H+ [cytosol] + Leucyl-Seryl-Tryptophan [cytosol] | several | - | SLC15A1 or SLC15A2 | -
Transport of Leutyrtyr, Extracellular | H+ [extracellular space] + Leucyl-Tyrosyl-Tyrosine [extracellular space] <-> H+ [cytosol] + Leucyl-Tyrosyl-Tyrosine [cytosol] | several | - | SLC15A1 or SLC15A2 | -
Transport of LeuVal, Extracellular | H+ [extracellular space] + Leucyl-Valine [extracellular space] <-> H+ [cytosol] + Leucyl-Valine [cytosol] | several | - | SLC15A1 or SLC15A2 | -
Transport of LysGlnPhe, Extracellular | H+ [extracellular space] + Lysyl-Glutaminyl-Phenylalanine [extracellular space] <-> H+ [cytosol] + Lysyl-Glutaminyl-Phenylalanine [cytosol] | several | - | SLC15A1 or SLC15A2 | -
Transport of LysGluGlu, Extracellular | H+ [extracellular space] + Lysyl-Glutamyl-Glutamate [extracellular space] <-> H+ [cytosol] + Lysyl-Glutamyl-Glutamate [cytosol] | several | - | SLC15A1 or SLC15A2 | -
Transport of LysTrpArg, Extracellular | H+ [extracellular space] + Lysyl-Tryptophanyl-Arginine [extracellular space] <-> H+ [cytosol] + Lysyl-Tryptophanyl-Arginine [cytosol] | several | - | SLC15A1 or SLC15A2 | -
Transport of LystyrIle, Extracellular | H+ [extracellular space] + Lysyl-Tyrosyl-Isoleucine [extracellular space] <-> H+ [cytosol] + Lysyl-Tyrosyl-Isoleucine [cytosol] | several | - | SLC15A1 or SLC15A2 | -
Transport of LysValPhe, Extracellular | H+ [extracellular space] + Lysyl-Valyl-Phenylalanine [extracellular space] <-> H+ [cytosol] + Lysyl-Valyl-Phenylalanine [cytosol] | several | - | SLC15A1 or SLC15A2 | -
Transport of MetArgLeu, Extracellular | H+ [extracellular space] + Methionyl-Arginyl-Leucine [extracellular space] <-> H+ [cytosol] + Methionyl-Arginyl-Leucine [cytosol] | several | - | SLC15A1 or SLC15A2 | -
Transport of MetAsntyr, Extracellular | H+ [extracellular space] + Methionyl-Asparaginyl-Tyrosine [extracellular space] <-> H+ [cytosol] + Methionyl-Asparaginyl-Tyrosine [cytosol] | several | - | SLC15A1 or SLC15A2 | -
Transport of MetGlntyr, Extracellular | H+ [extracellular space] + Methionyl-Glutaminyl-Tyrosine [extracellular space] <-> H+ [cytosol] + Methionyl-Glutaminyl-Tyrosine [cytosol] | several | - | SLC15A1 or SLC15A2 | -
Transport of MetGlyArg, Extracellular | H+ [extracellular space] + Methionyl-Glycyl-Arginine [extracellular space] <-> H+ [cytosol] + Methionyl-Glycyl-Arginine [cytosol] | several | - | SLC15A1 or SLC15A2 | -
Transport of MetHisLys, Extracellular | H+ [extracellular space] + Methionyl-Histidyl-Lysine [extracellular space] <-> H+ [cytosol] + Methionyl-Histidyl-Lysine [cytosol] | several | - | SLC15A1 or SLC15A2 | -
Transport of MetMetIle, Extracellular | H+ [extracellular space] + Methionyl-Methionyl-Isoleucine [extracellular space] <-> H+ [cytosol] + Methionyl-Methionyl-Isoleucine [cytosol] | several | - | SLC15A1 or SLC15A2 | -
Transport of MetPheArg, Extracellular | H+ [extracellular space] + Methionyl-Phenylalanyl-Arginine [extracellular space] <-> H+ [cytosol] + Methionyl-Phenylalanyl-Arginine [cytosol] | several | - | SLC15A1 or SLC15A2 | -
Transport of MetTrpPhe, Extracellular | H+ [extracellular space] + Methionyl-Tryptophanyl-Phenylalanine [extracellular space] <-> H+ [cytosol] + Methionyl-Tryptophanyl-Phenylalanine [cytosol] | several | - | SLC15A1 or SLC15A2 | -
Transport of PheAsnMet, Extracellular | H+ [extracellular space] + Phenylalanyl-Asparaginyl-Methionine [extracellular space] <-> H+ [cytosol] + Phenylalanyl-Asparaginyl-Methionine [cytosol] | several | - | SLC15A1 or SLC15A2 | -
Transport of PheGlnPhe, Extracellular | H+ [extracellular space] + Phenylalanyl-Glutaminyl-Phenylalanine [extracellular space] <-> H+ [cytosol] + Phenylalanyl-Glutaminyl-Phenylalanine [cytosol] | several | - | SLC15A1 or SLC15A2 | -
Transport of PheLeuAsp, Extracellular | H+ [extracellular space] + Phenylalanyl-Leucyl-Aspartate [extracellular space] <-> H+ [cytosol] + Phenylalanyl-Leucyl-Aspartate [cytosol] | several | - | SLC15A1 or SLC15A2 | -
Transport of PheLeuHis, Extracellular | H+ [extracellular space] + Phenylalanyl-Leucyl-Histidine [extracellular space] <-> H+ [cytosol] + Phenylalanyl-Leucyl-Histidine [cytosol] | several | - | SLC15A1 or SLC15A2 | -
Transport of PheLysAla, Extracellular | H+ [extracellular space] + Phenylalanyl-Lysyl-Alanine [extracellular space] <-> H+ [cytosol] + Phenylalanyl-Lysyl-Alanine [cytosol] | several | - | SLC15A1 or SLC15A2 | -
Transport of PheLysPro, Extracellular | H+ [extracellular space] + Phenylalanyl-Lysyl-Proline [extracellular space] <-> H+ [cytosol] + Phenylalanyl-Lysyl-Proline [cytosol] | several | - | SLC15A1 or SLC15A2 | -

Subsystem: Transport, extracellular